Glutathione metabolism in Bibersteinia trehalosi USDA-ARS-USMARC-192
Subsystem of KBase model GCF_000347595.1, a genome-scale metabolic model of Bibersteinia trehalosi USDA-ARS-USMARC-192. It holds 4 reactions and 8 genes.
The model file names no subsystems; reactions are grouped by the subsystem or pathway that their identifiers have in BiGG, VMH, KEGG or MetaCyc, so a group may be only a fragment of its pathway.

reaction | equation | compartment | EC | gene rule | PMID
L-cysteinylglycine dipeptidase | H2O + Cys-Gly <=> Glycine + L-Cysteine | cytosol | 3.4.11.1, 3.4.11.2, 3.4.11.23 | WQG_RS08415 or WQG_RS07940 or WQG_RS02935 or WQG_RS04035 or WQG_RS08055 | -
gamma-L-Glutamyl-L-cysteine:glycine ligase (ADP-forming) | ATP + Glycine + gamma-Glutamylcysteine => ADP + Phosphate + GSH + H+ | cytosol | 6.3.2.3 | WQG_RS00710 | -
glutathione:NADP+ oxidoreductase | NADP + 2 GSH <=> NADPH + H+ + Oxidized glutathione | cytosol | 1.6.4.2, 1.8.1.7 | WQG_RS03855 and WQG_RS05710 | -
L-Glutamate:L-cysteine gamma-ligase (ADP-forming) | ATP + L-Glutamate + L-Cysteine => ADP + Phosphate + H+ + gamma-Glutamylcysteine | cytosol | 6.3.2.2 | WQG_RS00710 | -